ARGSYN-SUCC-PWY in an organism or community that the file does not name
Subsystem of filtered-Reactions.tbl (DriesClose/Validation-PaRMMoSaHN), a genome-scale metabolic model of an organism or community that the file does not name. It holds 5 reactions and 8 genes.

- H2O + 2 ATP + L-Glutamine + H2CO3 → Phosphate + 2 H+ + 2 ADP + L-Glutamate + Carbamoylphosphate in the cytosol. hydrogen-carbonate:L-glutamine amido-ligase (ADP-forming, carbamate-phosphorylating) (EC 6.3.5.5, 2.7.2.9), encoded by HFBJIN_00190 and HFBJIN_00195.
- 2-Oxoglutarate + N2-Succinyl-L-ornithine ⇌ L-Glutamate + N-Succinyl-L-glutamate 5-semialdehyde in the cytosol. N2-succinyl-L-ornithine:2-oxoglutarate 5-aminotransferase (EC 2.6.1.81), encoded by HFBJIN_10025 or HFBJIN_22345 or HFBJIN_22985 or HFBJIN_25260.
- ATP + L-Aspartate + Citrulline → PPi + 2 H+ + AMP + L-Argininosuccinate in the cytosol. L-Citrulline:L-aspartate ligase (AMP-forming) (EC 6.3.4.5), encoded by HFBJIN_22960.
- L-Argininosuccinate ⇌ Fumarate + L-Arginine in the cytosol. 2-(Nomega-L-arginino)succinate arginine-lyase (fumarate-forming) (EC 4.3.2.1), encoded by HFBJIN_22965.
- NH3 + 2 ATP + H2CO3 → Phosphate + 2 H+ + 2 ADP + Carbamoylphosphate in the cytosol. rxn07456 (EC 6.3.5.5, 2.7.2.9), encoded by HFBJIN_00190 and HFBJIN_00195.

Genes: HFBJIN_00190, HFBJIN_00195, HFBJIN_22965, HFBJIN_22960, HFBJIN_10025, HFBJIN_22345, HFBJIN_22985, HFBJIN_25260